1260222.3 (emmamglass/Bacterial_Pathogens_GENRE_Database): Pyrimidine metabolism
Organism: Chlamydia trachomatis IU824
43 reactions and 36 genes.
The model file names no subsystems; reactions are grouped by the subsystem or pathway that their identifiers have in BiGG, VMH, KEGG or MetaCyc, so a group may be only a fragment of its pathway.
Identifiers like ctr:CT_218 are KEGG genes, often of other species, which seem to stand in for this genome's matching genes.

1. 5'-Nucleotidase (Dcmp), EC 3.1.3.-, 3.1.3.5
   dCMP + H2O => Deoxycytidine + Phosphate  (cytosol)
   Genes: ctr:CT_218 or ibu:IB211_02952c

2. Deoxycytidine aminohydrolase, EC 3.5.4.14, 3.5.4.5
   H2O + H+ + Deoxycytidine <=> NH3 + Deoxyuridine  (cytosol)
   Genes: dau:Daud_2046

3. Cytidine-5'-Monophosphate Phosphohydrolase, EC 3.1.3.5, 3.1.3.91
   CMP + H2O => Cytidine + Phosphate  (cytosol)
   Genes: ctr:CT_218 or ibu:IB211_02952c

4. Cytidine Deaminase, EC 3.5.4.5
   H2O + H+ + Cytidine <=> NH3 + Uridine  (cytosol)
   Genes: dau:Daud_2046

5. Deoxycytidine Triphosphate:Dna Deoxynucleotidyltransferase (Dna-Directed), EC 2.7.7.7
   PPi => dCTP  (cytosol)
   Genes: rgn:RGna_12450 or ctrd:SOTOND1_00580 or ctrd:SOTOND1_00079 or dao:Desac_2446 or ctrp:L11322_00189 or mesp:C1M53_11155 or ctrd:SOTOND1_00352 or ctr:CT_261 or tro:trd_0207 or ctg:E11023_00250 or ctrd:SOTOND1_00570 or ctrd:SOTOND1_00524

6. Dcdp Phosphotransferase, EC 2.7.4.6
   ATP + dCDP <=> ADP + dCTP  (cytosol)
   Genes: cra:CTO_0548

7. Dctp Deaminase, EC 3.5.4.13
   H2O + H+ + dCTP <=> NH3 + dUTP  (cytosol)
   Genes: ctrd:SOTOND1_00042

8. Dutp Pyrophosphatase, EC 3.6.1.19, 3.6.1.23
   dUTP + H2O => PPi + 2 H+ + dUMP  (cytosol)
   Genes: ctr:CT_606 or ctr:CT_292

9. 5'-Nucleotidase (Dump), EC 3.1.3.5
   dUMP + H2O => Deoxyuridine + Phosphate  (cytosol)
   Genes: ctr:CT_218 or ibu:IB211_02952c

10. ATP:dUMP phosphotransferase, EC 2.7.4.4, 2.7.4.9
   ATP + H+ + dUMP <=> ADP + dUDP  (cytosol)
   Genes: ctrd:SOTOND1_00194

11. 2'-Deoxyuridine 5'-diphosphate:oxidized-thioredoxin, EC 1.17.4.1
   UDP + trdrd <=> dUDP + trdox + H2O  (cytosol)
   Genes: ctrd:SOTOND1_00886 or ctrd:SOTOND1_00887

12. Dudp Phosphotransferase, EC 2.7.4.6
   ATP + dUDP <=> ADP + dUTP  (cytosol)
   Genes: cra:CTO_0548

13. 2'-Deoxycytidine diphosphate:oxidized-thioredoxin 2'-oxidoreductase, EC 1.17.4.1
   CDP + trdrd <=> dCDP + H2O + trdox  (cytosol)
   Genes: ctrd:SOTOND1_00886 or ctrd:SOTOND1_00887

14. Cytidylate Kinase, EC 2.7.4.14, 2.7.4.25
   ATP + H+ + dCMP <=> ADP + dCDP  (cytosol)
   Genes: ctrd:SOTOND1_00479

15. Thioredoxin Reductase (Nadph), EC 1.6.4.5, 1.8.1.9
   NADPH + H+ + trdox <=> NADP + trdrd  (cytosol)
   Genes: rha:RHA1_ro08878 or cto:CTL2C_606

16. 5,10-Methylenetetrahydrofolate,Nadph:Dump C-Methyltransferase, EC 2.1.1.148
   FADH2 + 5-10-Methylenetetrahydrofolate + dUMP <=> FAD + Tetrahydrofolate + dTMP  (cytosol)
   Genes: tai:Taci_0819

17. 5'-nucleotidase (dTMP), EC 3.1.3.35, 3.1.3.5
   dTMP + H2O => Thymidine + Phosphate  (cytosol)
   Genes: ctr:CT_218 or ibu:IB211_02952c

18. Thymidylate Kinase, EC 2.7.4.12, 2.7.4.13, 2.7.4.9
   ATP + H+ + dTMP <=> dTDP + ADP  (cytosol)
   Genes: ctrd:SOTOND1_00194

19. Dtdp Phosphotransferase, EC 2.7.4.6
   ATP + dTDP <=> ADP + TTP  (cytosol)
   Genes: cra:CTO_0548

20. Deoxythymidine Triphosphate:Dna Deoxynucleotidyltransferase (Dna-Directed), EC 2.7.7.7
   PPi => TTP  (cytosol)
   Genes: rgn:RGna_12450 or ctrd:SOTOND1_00580 or ctrd:SOTOND1_00079 or dao:Desac_2446 or ctrp:L11322_00189 or mesp:C1M53_11155 or ctrd:SOTOND1_00352 or ctr:CT_261 or tro:trd_0207 or ctg:E11023_00250 or ctrd:SOTOND1_00570 or ctrd:SOTOND1_00524

21. UTP:RNA uridylyltransferase, EC 2.7.7.48, 2.7.7.52, 2.7.7.6
   PPi => UTP  (cytosol)
   Genes: ctg:E11023_01620 or cto:CTL2C_282 or ctg:E11023_01615

22. CTP synthase, EC 6.3.4.2
   L-Glutamine + UTP + H2O + ATP => ADP + L-Glutamate + CTP + Phosphate + 2 H+  (cytosol)
   Genes: hhm:BN341_18130 or ctg:E11023_00945

23. ATP:CDP phosphotransferase, EC 2.7.4.6
   ATP + CDP <=> ADP + CTP  (cytosol)
   Genes: cra:CTO_0548

24. CTP aminohydrolase, EC 3.5.4.13
   H2O + CTP + H+ <=> NH3 + UTP  (cytosol)
   Genes: ctrd:SOTOND1_00042

25. Utp:Ammonia Ligase (Adp-Forming), EC 6.3.4.2
   NH3 + ATP + UTP => ADP + Phosphate + CTP + 2 H+  (cytosol)
   Genes: hhm:BN341_18130 or ctg:E11023_00945

26. Ctp Diphosphohydrolase (Diphosphate-Forming), EC 3.6.1.-, 3.6.1.65, 3.6.1.8
   CTP + H2O => PPi + CMP + 2 H+  (cytosol)
   Genes: pca:Pcar_1432

27. ATP:UDP phosphotransferase, EC 2.7.4.6
   ATP + UDP <=> ADP + UTP  (cytosol)
   Genes: cra:CTO_0548

28. Uridine triphosphate pyrophosphohydrolase, EC 3.6.1.19, 3.6.1.8
   H2O + UTP => PPi + 2 H+ + UMP  (cytosol)
   Genes: pca:Pcar_1432

29. Rxnqt-4150, EC 3.1.3.5
   UMP + H2O => Uridine + Phosphate  (cytosol)
   Genes: ctr:CT_218 or ibu:IB211_02952c

30. Ump Kinase, EC 2.7.4.14, 2.7.4.22, 2.7.4.4
   ATP + H+ + UMP <=> ADP + UDP  (cytosol)
   Genes: ctrd:SOTOND1_00479 or ctg:E11023_03575

31. Ctp:Rna Cytidylyltransferase (Dna-Directed), EC 2.7.7.48, 2.7.7.6
   PPi => CTP  (cytosol)
   Genes: ctg:E11023_01620 or cto:CTL2C_282 or ctg:E11023_01615

32. Atp:2'-Deoxy-5-Hydroxymethylcytidine-5'-Diphosphate Phosphotransferase, EC 2.7.4.6
   2'-Deoxy-5-hydroxymethylcytidine-5'-diphosphate + ATP <=> 2'-Deoxy-5-hydroxymethylcytidine-5'-triphosphate + ADP  (cytosol)
   Genes: cra:CTO_0548

33. Cytidylate Kinase, EC 2.7.4.14, 2.7.4.25
   ATP + CMP + H+ <=> ADP + CDP  (cytosol)
   Genes: ctrd:SOTOND1_00479

34. Polyribonucleotide:Phosphate Uridylyltransferase, EC 2.7.7.8
   Phosphate => UDP  (cytosol)
   Genes: ctrd:SOTOND1_00902

35. Polyribonucleotide:Phosphate Cytidylyltransferase, EC 2.7.7.8
   Phosphate => CDP  (cytosol)
   Genes: ctrd:SOTOND1_00902

36. 2',3'-Cyclic UMP 3'-nucleotidohydrolase, EC 3.1.4.16
   2',3'-Cyclic UMP + H2O <=> 3'-UMP + H+  (cytosol)
   Genes: ibu:IB211_02952c

37. 3'-nucleotidase (3'-UMP), EC 3.1.3.6
   H2O + 3'-UMP => Phosphate + Uridine  (cytosol)
   Genes: ibu:IB211_02952c

38. 2',3'-Cyclic CMP 3'-nucleotidohydrolase, EC 3.1.4.16
   2',3'-Cyclic CMP + H2O <=> 3'-CMP + H+  (cytosol)
   Genes: ibu:IB211_02952c

39. 3'-nucleotidase (3'-cMP), EC 3.1.3.6
   H2O + 3'-CMP => Phosphate + Cytidine  (cytosol)
   Genes: ibu:IB211_02952c

40. 5,6-Dihydrouracil:NAD+ oxidoreductase, EC 1.3.1.1
   Hydrouracil + NAD <=> Uracil + NADH + H+  (cytosol)
   Genes: aar:Acear_0460

41. 5,6-Dihydrothymine:NAD+ oxidoreductase, EC 1.3.1.1
   Dihydrothymine + NAD <=> Thymine + NADH + H+  (cytosol)
   Genes: aar:Acear_0460

42. Udpglucose Pyrophosphohydrolase, EC 3.6.1.45, 3.6.1.8, 3.6.1.9
   UDP-glucose + H2O => 2 H+ + Glucose-1-phosphate + UMP  (cytosol)
   Genes: pca:Pcar_1432

43. P1,P4-Bis(5'-Uridyl)-Tetraphosphate Uridylohydrolase, EC 3.6.1.17
   UppppU + H2O => UTP + H+ + UMP  (cytosol)
   Genes: wch:wcw_1373